Reactions with no subsystem in an organism or community that the file does not name
Subsystem of model (O2U/Lepto-Gluc-Metab), a genome-scale metabolic model of an organism or community that the file does not name. It holds 33 reactions and 22 genes.
The model names genes by KEGG entries, such as hhy:Halhy_4875. These are probably homologs, not this organism's own genes.

1. Cytochrome C Oxidase (rxn33884_c), EC 1.7.2.1, 1.9.3.1
   4 Cytochrome c3+ + 2 H2O => 4 Cytochrome c2+ + O2 + 4 H+  (cytosol)
   Genes: hhy:Halhy_4875 or lbj:LBJ_2794 or apac:S7S_13375 or lbj:LBJ_2795 or mtai:Mtai_v1c04510 or lbj:LBJ_2793 or oct:FTO60_14680

2. Hydrogen Sulfide Nadp Oxidoreductase (rxn31408_c)
   H2S + 3 H2O + NADP => NADPH + 5 H+ + Sulfite  (cytosol)
   Genes: awu:BEN71_14785 or lbj:LBJ_2837

3. O3-Acetyl-L-serine acetate-lyase (adding hydrogen sulfide) (rxn33241_c), EC 2.5.1.47, 2.5.1.49
   Acetate + H+ + Sulfite + L-Cysteine + trdox => H2S2O3 + O-Acetyl-L-serine + trdrd  (cytosol)
   Genes: lbj:LBJ_1227 or lbj:LBJ_1097 or lmay:DPV73_13490

4. (FeFe)-hydrogenase (rxn35454_c), EC 1.12.7.2, 1.12.99.-
   2 H+ + 2 Reducedferredoxin => 2 Oxidizedferredoxin + H2  (cytosol)
   Genes: hut:Huta_2227 or barc:AOA65_1904 or emi:Emin_1130 or tsc:TSC_c14200 or thg:TCELL_1277 or nth:Nther_0884

5. ethanol:quinone oxidoreductase (rxn16323_c), EC 1.1.5.5
   QH2 + Acetaldehyde => Ethanol + Q  (cytosol)
   Genes: izh:FEM41_11950

6. Aconitate Hydratase, Glyoxysome (rxn35518_c), EC 4.2.1.3
   Citrate => Isocitrate  (cytosol)
   Genes: hyf:DTO96_101282 or lbj:LBJ_4240

7. Citrate Oxaloacetate-Lyase (Forming Acetate From The Pro-S Carboxymethyl Group Of Citrate) (rxn00265_c), EC 4.1.3.6
   Citrate => Acetate + Oxaloacetate  (cytosol)
   Genes: lbj:LBJ_2023

8. Protein biosynthesis (protein_rxn)
   0.5 L-Alanine + 0.25 L-Arginine + 0.5 L-Asparagine + 0.5 L-Aspartate + 0.05 L-Cysteine + 0.25 L-Glutamine + 0.5 L-Glutamate + 0.5 Glycine + 0.05 L-Histidine + 0.5 L-Isoleucine + 0.5 L-Leucine + 0.5 L-Lysine + 0.25 L-Methionine + 0.5 L-Phenylalanine + 0.25 L-Proline + 0.5 L-Serine + 0.5 L-Threonine + 0.05 L-Tryptophan + 0.25 L-Tyrosine + 0.5 L-Valine + H2O + 20 ATP => Protein biosynthesis + 20 ADP + 20 Phosphate  (cytosol)

9. Biomass Reaction (biomass_GmNeg)
   0.4 Protein biosynthesis + 0.15 RNA transcription + 0.05 DNA replication + 0.05 Lipid + 0.2 Cofactor Pool + 20 H2O + 20 ATP => Biomass + 20 ADP + 20 Phosphate  (cytosol)

10. DNA replication (dna_rxn)
   dATP + 0.5 dCTP + TTP + 0.5 dGTP + 4 ATP + H2O => DNA replication + 4 ADP + 4 Phosphate + PPi  (cytosol)

11. fatty-acyl-CoA synthase (n-C18:0CoA) (rxn09427_c)
   2 NADPH + 3 H+ + Malonyl-CoA + Palmitoyl-CoA => strcoa + H2O + 2 NADP + CoA + CO2  (cytosol)

12. Phosphatidylglycerol synthase (n-C18:0) (rxn09113_c), EC 2.7.8.5
   CDP-1,2-dioctadecanoylglycerol + Glycerol-3-phosphate => CMP + Phosphatidylglycerophosphate dioctadecanoyl  (cytosol)

13. phosphatidylglycerol phosphate phosphatase (n-C18:0) (rxn09106_c), EC 3.1.3.27
   Phosphatidylglycerophosphate dioctadecanoyl + H2O => Phosphatidylglycerol dioctadecanoyl + Phosphate + H+  (cytosol)

14. Lipid composition (lipid_rxn)
   0.005 Phosphatidylglycerophosphate ditetradecanoyl + 0.005 Phosphatidylglycerophosphate dihexadecanoyl + 0.005 Diglucosyl-1,2 dimyristoylglycerol + 0.005 Monoglucosyl-1,2 dimyristoylglycerol + 0.005 Phosphatidylglycerol dioctadecanoyl + 0.005 Diglucosyl-1,2 dipalmitoylglycerol + 0.005 Monoglucosyl-1,2 dipalmitoylglycerol => Lipid  (cytosol)

15. Diphosphate--fructose-6-phosphate 1-phosphotransferase (rxn32338_c), EC 2.7.1.90
   PPi + D-fructose-6-phosphate => Phosphate + H+ + 1,6-di-O-phosphonato-beta-D-fructofuranose  (cytosol)

16. Glycerol-3-Phosphate: Acyl-Coa Acyltransferase (16:0) (rxn10202_c), EC 2.3.1.15
   H+ + Glycerol-3-phosphate + Palmitoyl-CoA => 1-hexadecanoyl-sn-glycerol 3-phosphate + CoA  (cytosol)

17. palmitoyl-1-acylglycerol-3-phosphate O-acyltransferase (rxn10211_c), EC 2.3.1.51
   Palmitoyl-CoA + 1-hexadecanoyl-sn-glycerol 3-phosphate => CoA + 1,2-dihexadecanoyl-sn-glycerol 3-phosphate  (cytosol)

18. Phosphatidate phosphatase (n-C16:0) (rxn09065_c), EC 3.1.3.4
   1,2-dihexadecanoyl-sn-glycerol 3-phosphate + H2O => Phosphate + H+ + 1,2-Diacyl-sn-glycerol dihexadecanoyl  (cytosol)

19. palmitoyl-UDP-glucosyltransferase (monoglucosyl) (rxn10280_c)
   1,2-Diacyl-sn-glycerol dihexadecanoyl + UDP-glucose => UDP + Monoglucosyl-1,2 dipalmitoylglycerol  (cytosol)

20. palmitoyl-UDP-glucosyltransferase (diglucosyl) (rxn10271_c)
   Monoglucosyl-1,2 dipalmitoylglycerol + UDP-glucose => Diglucosyl-1,2 dipalmitoylglycerol + UDP  (cytosol)

21. CDP-diacylglycerol synthetase (n-C16:0) (rxn08309_c), EC 2.7.7.41
   CTP + 1,2-dihexadecanoyl-sn-glycerol 3-phosphate => CDP-1,2-dihexadecanoylglycerol + PPi + H+  (cytosol)

22. Phosphatidylglycerol synthase (n-C16:0) (rxn09111_c), EC 2.7.8.5
   Glycerol-3-phosphate + CDP-1,2-dihexadecanoylglycerol => CMP + Phosphatidylglycerophosphate dihexadecanoyl  (cytosol)

23. RNA transcription (rna_rxn)
   0.5 CTP + 0.5 UTP + 2 ATP + 0.5 GTP + H2O => RNA transcription + 2 ADP + 2 Phosphate + PPi  (cytosol)

24. glycerol-3-phosphate acyltransferase (C14:0) (rxn08547_c), EC 2.3.1.15
   Glycerol-3-phosphate + Myristoyl-ACP => ACP + 1-tetradecanoyl-sn-glycerol 3-phosphate  (cytosol)

25. 1-tetradecanoyl-sn-glycerol 3-phosphate O-acyltransferase (n-C14:0) (rxn08084_c), EC 2.3.1.51
   1-tetradecanoyl-sn-glycerol 3-phosphate + H+ + Myristoyl-ACP => 1,2-ditetradecanoyl-sn-glycerol 3-phosphate + ACP  (cytosol)

26. Phosphatidate phosphatase (n-C14:0) (rxn09063_c), EC 3.1.3.4
   1,2-ditetradecanoyl-sn-glycerol 3-phosphate + H2O => 1,2-Diacyl-sn-glycerol ditetradecanoyl + Phosphate + H+  (cytosol)

27. myristoyl-UDP-glucosyltransferase (monoglucosyl) (rxn10281_c)
   UDP-glucose + 1,2-Diacyl-sn-glycerol ditetradecanoyl => UDP + Monoglucosyl-1,2 dimyristoylglycerol  (cytosol)

28. myristoyl-UDP-glucosyltransferase (diglucosyl) (rxn10272_c)
   UDP-glucose + Monoglucosyl-1,2 dimyristoylglycerol => UDP + Diglucosyl-1,2 dimyristoylglycerol  (cytosol)

29. CDP-diacylglycerol synthetase (n-C14:0) (rxn08307_c), EC 2.7.7.41
   CTP + 1,2-ditetradecanoyl-sn-glycerol 3-phosphate => CDP-1,2-ditetradecanoylglycerol + PPi + H+  (cytosol)

30. Phosphatidylglycerol synthase (n-C14:0) (rxn09109_c), EC 2.7.8.5
   Glycerol-3-phosphate + CDP-1,2-ditetradecanoylglycerol => CMP + Phosphatidylglycerophosphate ditetradecanoyl  (cytosol)

31. L-Arginine,NADPH:oxygen oxidoreductase (nitric-oxide-forming) (rxn00399_c), EC 1.14.13.39
   NADPH + 3 O2 + 2 L-Arginine => 2 H2O + NADP + H+ + 2 Citrulline + 2 NO  (cytosol)

32. Cofactor Pool (cofactor_rxn)
   0.005 BIOT + 0.005 PAN + 0.005 Pyridoxol + 0.005 Folate + 0.005 Nicotinamide + 0.005 ABEE + 0.005 Riboflavin + 0.005 Thiamin + 0.005 Co2+ + 0.005 Mn2+ + 0.005 Mg + 0.005 Na+ + 0.005 Ca2+ + 0.005 Fe2+ + 0.005 K+ + 0.005 Cl- + 0.005 Acetyl-CoA + 0.0005 CoA + 0.0005 FAD + 0.005 NAD + 0.005 NADH + 0.005 NADP + 0.005 NADPH + 0.005 ATP + 0.005 ADP + 0.5 Phosphate + 0.005 PPi + 0.005 GTP + 0.005 GDP => Cofactor Pool  (cytosol)

33. Hydrogen selenide:NADP+ oxidoreductase (rxn06418_c), EC 1.8.1.2
   3 H2O + 3 NADPH + Selenide => 3 NADP + 10 H+ + Selenite  (cytosol)